Reactions with no subsystem in an organism or community that the file does not name (part 1 of 2)
Subsystem of model_Cauris2020 (icakin/Candidas), a genome-scale metabolic model of an organism or community that the file does not name. It holds 234 reactions and 270 genes.

1. sn-Glycerol 3-phosphate + Ubiquinone <=> Glycerone phosphate + Ubiquinol, EC 1.1.5.3
   C00093_sn-Glycerol 3-phosphate + C01967_Ubiquinone-9 <-> M8428_Ubiquinol-9 + C00111_Glycerone phosphate  (mitochondria)
   Genes: XP_025340956.1

2. Reduced electron-transferring flavoprotein + Ubiquinone <=> Electron-transferring flavoprotein + Ubiquinol, EC 1.5.5.1
   C04570_Reduced electron-transferring flavoprotein + 2 C00080_H+ + C01967_Ubiquinone-9 <-> C04253_Electron-transferring flavoprotein + M8428_Ubiquinol-9  (mitochondria)
   Genes: XP_025340125.1

3. Malonyl-CoA + Acyl-CoA <=> 3-Oxoacyl-CoA + CoA + CO2, EC 2.3.1.199
   C00040_Acyl-CoA + C00083_Malonyl-CoA <-> C00264_3-Oxoacyl-CoA + C00010_CoA + C00011  (cytoplasmic)
   Genes: XP_025340013.1 or XP_025342920.1

4. 3-Hydroxy-2-methylpropanoyl-CoA + H2O <=> 3-Hydroxy-2-methylpropanoate + CoA, EC 3.1.2.4
   C04047_3-Hydroxy-2-methylpropanoyl-CoA + C00001 <-> C01188_3-Hydroxy-2-methylpropanoate + C00010_CoA  (cytoplasmic)
   Genes: XP_025339645.1 or XP_025341137.1 or XP_025342529.1

5. 2,3-Dehydroacyl-CoA + sn-Glycerol 3-phosphate <=> CoA + 1-Acyl-sn-glycerol 3-phosphate, EC 2.3.1.15
   C00040_Acyl-CoA + C00093_sn-Glycerol 3-phosphate <-> C00010_CoA + C00681_1-Acyl-sn-glycerol 3-phosphate  (cytoplasmic)
   Genes: XP_025339641.1 or XP_025341357.1 or XP_025341509.1 or XP_025341523.1 or XP_025342531.1 or XP_025342789.1 or XP_025343071.1 or XP_025343346.1 or XP_025343885.1 or XP_025344008.1 or XP_025344518.1

6. Acetyl-CoA + Carnitine <=> CoA + O-Acetylcarnitine, EC 2.3.1.7
   C00024_Acetyl-CoA + C00487_Carnitine <-> C02571_O-Acetylcarnitine + C00010_CoA  (cytoplasmic)
   Genes: XP_025340381.1

7. ATP + Propanoate + CoA <=> AMP + Diphosphate + Propanoyl-CoA, EC 6.2.1.1, 6.2.1.17
   C00002_ATP + C00010_CoA + C00163_Propanoate <-> C00020_AMP + C00100_Propanoyl-CoA + C00013_Diphosphate  (cytoplasmic)
   Genes: XP_025340510.1 or XP_025342973.1

8. 4-Amino-5-hydroxymethyl-2-methylpyrimidine diphosphate + 2-[(2R,5Z)-2-Carboxy-4-methylthiazol-5(2H)-ylidene]ethyl phosphate <=> Diphosphate + Thiamin monophosphate + CO2, EC 2.5.1.3
   C20246_2-[(2R,5Z)-2-Carboxy-4-methylthiazol-5(2H)-ylidene]ethyl phosphate + C00080_H+ + C04752_4-Amino-5-hydroxymethyl-2-methylpyrimidine diphosphate <-> C01081_Thiamin monophosphate + C00013_Diphosphate + C00011  (cytoplasmic)
   Genes: XP_025344068.1

9. 3beta-Hydroxysteroid-4alpha-carboxylate + NAD+ <=> 3-Oxosteroid + NADH + CO2 + H+, EC 1.1.1.170, 1.1.1.418
   C22111_3beta-Hydroxysteroid-4alpha-carboxylate + C00003_NAD+ <-> C01876_3-Oxosteroid + C00004_NADH + C00080_H+ + C00011  (cytoplasmic)
   Genes: XP_025339777.1 or XP_025340417.1 or XP_025340439.1 or XP_025341008.1 or XP_025341358.1

10. D-Arabinose + NAD+ <=> D-Arabinono-1,4-lactone + NADH + H+, EC 1.1.1.117, 1.1.1.116
   C00216_D-Arabinose + C00003_NAD+ <-> C00004_NADH + C00652_D-Arabinono-1,4-lactone + C00080_H+  (cytoplasmic)
   Genes: XP_025341347.1 or XP_025341617.1

11. Vitamin K + NADH + H+ <=> Reduced Vitamin K + NAD+, EC 1.5.1.9
   C00004_NADH + C00080_H+ + C01628_Vitamin K <-> C00003_NAD+ + C05850_Reduced Vitamin K  (cytoplasmic)
   Genes: XP_025344478.1 or XP_025344479.1 or XP_025344480.1

12. 3alpha,7alpha-Dihydroxy-5beta-cholestan-26-al + NAD+ + H2O <=> 3alpha,7alpha-Dihydroxy-5beta-cholestanate + NADH + H+, EC 1.2.1.3
   C00003_NAD+ + C05445_3alpha,7alpha-Dihydroxy-5beta-cholestan-26-al + C00001 <-> C04554_3alpha,7alpha-Dihydroxy-5beta-cholestanate + C00004_NADH + C00080_H+  (cytoplasmic)
   Genes: XP_025340335.1 or XP_025343288.1 or XP_025343693.1

13. ATP + (6S)-6beta-Hydroxy-1,4,5,6-tetrahydronicotinamide-adenine dinucleotide <=> ADP + Orthophosphate + NADH, EC 4.2.1.93
   C00002_ATP + C04856_(6S)-6beta-Hydroxy-1,4,5,6-tetrahydronicotinamide-adenine dinucleotide <-> C00008_ADP + C00004_NADH + C00009_Orthophosphate  (cytoplasmic)
   Genes: XP_025340794.1 or XP_025340868.1 or XP_025341358.1 or XP_025344234.1

14. 3beta-Hydroxy-4beta-methyl-5alpha-cholest-7-ene-4alpha-carboxylate + NAD+ <=> 4alpha-Methyl-5alpha-cholest-7-en-3-one + CO2 + NADH + H+, EC 1.1.1.170
   C04840_3beta-Hydroxy-4beta-methyl-5alpha-cholest-7-ene-4alpha-carboxylate + C00003_NAD+ <-> C00004_NADH + C04453_4alpha-Methyl-5alpha-cholest-7-en-3-one + C00080_H+ + C00011  (cytoplasmic)
   Genes: XP_025339777.1 or XP_025340417.1 or XP_025340439.1 or XP_025341008.1 or XP_025341358.1

15. 2 Nitric oxide + 2 Oxygen + NADH + H+ <=> 2 Nitrate + NAD+, EC 1.14.12.17
   2 C00533_Nitric oxide + 2 C00007_Oxygen + C00004_NADH + C00080_H+ <-> C00003_NAD+ + 2 C00244_Nitrate  (cytoplasmic)
   Genes: XP_025341213.1

16. 2-Propynal + NAD+ + H2O <=> Propynoate + NADH + H+, EC 1.2.1.3
   C00003_NAD+ + C05985_2-Propynal + C00001 <-> C00004_NADH + C00804_Propynoate + C00080_H+  (cytoplasmic)
   Genes: XP_025340335.1 or XP_025343288.1 or XP_025343693.1

17. 2-Hydroxyglutarate + NAD+ <=> 2-Oxoglutarate + NADH + H+, EC 1.1.1.95
   C02630_2-Hydroxyglutarate + C00003_NAD+ <-> C00026_2-Oxoglutarate + C00004_NADH + C00080_H+  (cytoplasmic)
   Genes: XP_025340417.1 or XP_025340439.1 or XP_025341008.1 or XP_025341358.1 or XP_025342378.1

18. Spermidine + NAD+ <=> Dehydrospermidine + NADH + H+, EC 2.5.1.46
   C00315_Spermidine + C00003_NAD+ <-> C00004_NADH + C00080_H+ + C15853_Dehydrospermidine  (cytoplasmic)
   Genes: XP_025341167.1

19. L-Carnitine + NADH + H+ + Oxygen <=> (3R)-3-Hydroxy-4-oxobutanoate + Trimethylamine + NAD+ + H2O, EC 1.14.13.239
   C00318_L-Carnitine + C00007_Oxygen + C00004_NADH + C00080_H+ <-> C00565_Trimethylamine + C21761_(3R)-3-Hydroxy-4-oxobutanoate + C00003_NAD+ + C00001  (cytoplasmic)

20. beta-D-Fructose 2,6-bisphosphate + H2O <=> D-Fructose 6-phosphate + Orthophosphate, EC 3.1.3.46
   C00665_beta-D-Fructose 2,6-bisphosphate + C00001 <-> C00009_Orthophosphate + C00085_D-Fructose 6-phosphate  (cytoplasmic)
   Genes: XP_025340854.1 or XP_025341834.1 or XP_025342652.1 or XP_025342994.1 or XP_025343016.1 or XP_025343521.1 or XP_025343755.1

21. 5'-Phosphopolynucleotide + H2O <=> Polynucleotide + Orthophosphate, EC 3.1.3.33
   C03475_5'-Phosphopolynucleotide + C00001 <-> C00009_Orthophosphate + C00419_Polynucleotide  (cytoplasmic)
   Genes: XP_025340854.1 or XP_025341834.1 or XP_025342652.1 or XP_025342994.1 or XP_025343016.1 or XP_025343521.1 or XP_025343755.1

22. ATP + (6S)-6beta-Hydroxy-1,4,5,6-tetrahydronicotinamide-adenine dinucleotide phosphate <=> ADP + Orthophosphate + NADPH, EC 4.2.1.93
   C04899_(6S)-6beta-Hydroxy-1,4,5,6-tetrahydronicotinamide-adenine dinucleotide phosphate + C00002_ATP <-> C00008_ADP + C00005_NADPH + C00009_Orthophosphate  (cytoplasmic)
   Genes: XP_025340794.1 or XP_025340868.1 or XP_025341358.1 or XP_025344234.1

23. 1-Palmitoylglycerol 3-phosphate + NADP+ <=> Palmitoylglycerone phosphate + NADPH + H+, EC 1.1.1.101
   C04036_1-Palmitoylglycerol 3-phosphate + C00006_NADP+ <-> C00005_NADPH + C01192_Palmitoylglycerone phosphate + C00080_H+  (cytoplasmic)
   Genes: XP_025340417.1 or XP_025340439.1 or XP_025340664.1 or XP_025341008.1 or XP_025341340.1 or XP_025341358.1 or XP_025343513.1

24. [Oxidized NADPH---hemoprotein reductase] + NADPH + H+ <=> [Reduced NADPH---hemoprotein reductase] + NADP+, EC 1.6.2.4
   C00005_NADPH + C03161_[Oxidized NADPH---hemoprotein reductase] <-> C03024_[Reduced NADPH---hemoprotein reductase] + C00080_H+ + C00006_NADP+  (cytoplasmic)
   Genes: XP_025344606.1

25. (5Z)-(15S)-11alpha-Hydroxy-9,15-dioxoprostanoate + NADP+ <=> (5Z,13E)-11alpha-Hydroxy-9,15-dioxoprost-13-enoate + NADPH + H+, EC 1.3.1.48
   C04671_(5Z)-(15S)-11alpha-Hydroxy-9,15-dioxoprostanoate + C00006_NADP+ <-> C04707_(5Z,13E)-11alpha-Hydroxy-9,15-dioxoprost-13-enoate + C00005_NADPH + C00080_H+  (cytoplasmic)
   Genes: XP_025339979.1 or XP_025340151.1

26. S-(Hydroxymethyl)glutathione + NADP+ <=> S-Formylglutathione + NADPH + H+, EC 1.1.1.284
   C14180_S-(Hydroxymethyl)glutathione + C00006_NADP+ <-> C00005_NADPH + C01031_S-Formylglutathione + C00080_H+  (cytoplasmic)
   Genes: XP_025340417.1 or XP_025340439.1 or XP_025341008.1 or XP_025341281.1 or XP_025341358.1

27. L-Allothreonine + NADP+ <=> Aminoacetone + CO2 + NADPH + H+, EC 1.1.1.381
   C00006_NADP+ + C05519_L-Allothreonine <-> C00005_NADPH + C01888_Aminoacetone + C00080_H+ + C00011  (cytoplasmic)
   Genes: XP_025340439.1

28. Lathosterol + CO2 + 4 H2O + 3 NADP+ <=> Methostenol + 3 Oxygen + 3 NADPH + 3 H+, EC 1.1.1.270, 1.1.1.170, 1.14.18.9
   C01189_Lathosterol + 3 C00006_NADP+ + C00011 + 4 C00001 <-> 3 C00005_NADPH + 3 C00007_Oxygen + 3 C00080_H+ + C05111_Methostenol  (cytoplasmic)
   Genes: XP_025339777.1 or XP_025340417.1 or XP_025340439.1 or XP_025341008.1 or XP_025341358.1 or XP_025341826.1 or XP_025342329.1 or XP_025342552.1

29. trans-1,2-Dihydrobenzene-1,2-diol + NADP+ <=> Catechol + NADPH + H+, EC 1.3.1.20
   C04221_trans-1,2-Dihydrobenzene-1,2-diol + C00006_NADP+ <-> C00005_NADPH + C00090_Catechol + C00080_H+  (cytoplasmic)
   Genes: XP_025339979.1 or XP_025340151.1

30. Lophenol + NADP+ <=> 4alpha-Methyl-5alpha-cholest-7-en-3-one + NADPH + H+, EC 1.1.1.270
   C08825_Lophenol + C00006_NADP+ <-> C00005_NADPH + C04453_4alpha-Methyl-5alpha-cholest-7-en-3-one + C00080_H+  (cytoplasmic)
   Genes: XP_025340417.1 or XP_025340439.1 or XP_025341008.1 or XP_025341358.1 or XP_025341826.1

31. NADPH + 2 Ferricytochrome b5 <=> NADP+ + H+ + 2 Ferrocytochrome b5, EC 1.6.2.4
   C00005_NADPH + 2 C00996_Ferricytochrome b5 <-> C00080_H+ + C00006_NADP+ + 2 C00999_Ferrocytochrome b5  (cytoplasmic)
   Genes: XP_025344606.1

32. D-Glucose 6-phosphate + NADP+ => D-Glucono-1,5-lactone 6-phosphate + NADPH + H+, EC 1.1.1.363
   C00092_D-Glucose 6-phosphate + C00006_NADP+ -> C00005_NADPH + C01236_D-Glucono-1,5-lactone 6-phosphate + C00080_H+  (cytoplasmic)
   Genes: XP_025344388.1

33. Thioredoxin + NADP+ <=> Thioredoxin disulfide + NADPH + H+, EC 1.8.1.9
   C00342_Thioredoxin + C00006_NADP+ <-> C00005_NADPH + C00080_H+ + C00343_Thioredoxin disulfide  (cytoplasmic)
   Genes: XP_025343959.1

34. 2 Fe3+ + NADPH => 2 Fe2+ + NADP+ + H+, EC 1.16.1.9
   C00005_NADPH + 2 C14819_Fe3+ -> 2 C14818_Fe2+ + C00080_H+ + C00006_NADP+  (cytoplasmic)

35. 2 Nitric oxide + 2 Oxygen + NADPH + H+ <=> 2 Nitrate + NADP+, EC 1.14.12.17
   2 C00533_Nitric oxide + C00005_NADPH + 2 C00007_Oxygen + C00080_H+ <-> C00006_NADP+ + 2 C00244_Nitrate  (cytoplasmic)
   Genes: XP_025341213.1

36. 3beta-Hydroxy-4beta-methyl-5alpha-cholest-7-ene-4alpha-carboxylate + NADP+ <=> 4alpha-Methyl-5alpha-cholest-7-en-3-one + CO2 + NADPH + H+, EC 1.1.1.170
   C04840_3beta-Hydroxy-4beta-methyl-5alpha-cholest-7-ene-4alpha-carboxylate + C00006_NADP+ <-> C00005_NADPH + C04453_4alpha-Methyl-5alpha-cholest-7-en-3-one + C00080_H+ + C00011  (cytoplasmic)
   Genes: XP_025339777.1 or XP_025340417.1 or XP_025340439.1 or XP_025341008.1 or XP_025341358.1

37. L-Carnitine + NADPH + H+ + Oxygen <=> (3R)-3-Hydroxy-4-oxobutanoate + Trimethylamine + NADP+ + H2O, EC 1.14.13.239
   C00318_L-Carnitine + C00005_NADPH + C00007_Oxygen + C00080_H+ <-> C00565_Trimethylamine + C21761_(3R)-3-Hydroxy-4-oxobutanoate + C00006_NADP+ + C00001  (cytoplasmic)

38. 14alpha-Hydroxymethylsteroid + [Reduced NADPH---hemoprotein reductase] + Oxygen <=> 14alpha-Formylsteroid + [Oxidized NADPH---hemoprotein reductase] + 2 H2O, EC 1.14.14.154
   C03024_[Reduced NADPH---hemoprotein reductase] + C00007_Oxygen + 2 C00080_H+ + C21920_14alpha-Hydroxymethylsteroid <-> C21921_14alpha-Formylsteroid + 2 C00001 + C03161_[Oxidized NADPH---hemoprotein reductase]  (cytoplasmic)
   Genes: XP_025344294.1

39. ROOH + 2 Thiol-containing reductant <=> Alcohol + H2O + Oxidized thiol-containing reductant, EC 1.11.1.15
   C15498_ROOH + 2 C16736_Thiol-containing reductant <-> C15496_Oxidized thiol-containing reductant + C00069_Alcohol + C00001  (cytoplasmic)

40. O-Phospho-D-serine + H2O => D-Serine + Orthophosphate, EC 2.7.1.19
   C02532_O-Phospho-D-serine + C00001 -> C00009_Orthophosphate + C00740_D-Serine  (cytoplasmic)
   Genes: XP_025344429.1

41. 8-Oxo-dGDP + H2O <=> 8-Oxo-dGMP + Orthophosphate, EC 3.6.1.58
   C20176_8-Oxo-dGDP + C00001 <-> C19968_8-Oxo-dGMP + C00009_Orthophosphate  (cytoplasmic)
   Genes: XP_025341681.1 or XP_025342527.1 or XP_025343724.1 or XP_025344566.1

42. 1,2-Diacyl-sn-glycerol 3-diphosphate + H2O <=> Phosphatidate + Orthophosphate, EC 3.1.3.81
   C19776_1,2-Diacyl-sn-glycerol 3-diphosphate + C00001 <-> C00416_Phosphatidate + C00009_Orthophosphate  (cytoplasmic)
   Genes: XP_025340854.1 or XP_025341834.1 or XP_025342652.1 or XP_025342994.1 or XP_025343016.1 or XP_025343521.1 or XP_025343755.1

43. ATP + Detyrosinated alpha-tubulin + L-Tyrosine <=> alpha-Tubulin + ADP + Orthophosphate, EC 6.3.2.25
   C05234_Detyrosinated alpha-tubulin + C00082_L-Tyrosine + C00002_ATP <-> C00008_ADP + C00009_Orthophosphate + C01392_alpha-Tubulin  (cytoplasmic)
   Genes: XP_025342561.1

44. 2 ATP + D-myo-Inositol 1,4,5-trisphosphate <=> 2 ADP + 1D-myo-Inositol 1,3,4,5,6-pentakisphosphate, EC 2.7.1.151
   2 C00002_ATP + C01245_D-myo-Inositol 1,4,5-trisphosphate <-> C01284_1D-myo-Inositol 1,3,4,5,6-pentakisphosphate + 2 C00008_ADP  (cytoplasmic)
   Genes: XP_025344429.1

45. ATP + 1-Diphosinositol pentakisphosphate <=> ADP + 1D-myo-Inositol 1,5-bis(diphosphate) 2,3,4,6-tetrakisphosphate, EC 2.7.4.21
   C11174_1-Diphosinositol pentakisphosphate + C00002_ATP <-> C00008_ADP + C20690_1D-myo-Inositol 1,5-bis(diphosphate) 2,3,4,6-tetrakisphosphate  (cytoplasmic)
   Genes: XP_025340333.1

46. ATP + 5-PP-InsP5 <=> ADP + 1D-myo-Inositol 1,5-bis(diphosphate) 2,3,4,6-tetrakisphosphate, EC 2.7.4.24
   C00002_ATP + C11526_5-PP-InsP5 <-> C00008_ADP + C20690_1D-myo-Inositol 1,5-bis(diphosphate) 2,3,4,6-tetrakisphosphate  (cytoplasmic)
   Genes: XP_025344155.1

47. ATP + 1-Phosphatidyl-D-myo-inositol <=> ADP + 1-Phosphatidyl-1D-myo-inositol 5-phosphate, EC 2.7.1.150
   C01194_1-Phosphatidyl-D-myo-inositol + C00002_ATP <-> C00008_ADP + C11557_1-Phosphatidyl-1D-myo-inositol 5-phosphate  (cytoplasmic)
   Genes: XP_025343878.1

48. ATP + 1D-myo-Inositol 1,3,4,5-tetrakisphosphate <=> ADP + 1D-myo-Inositol 1,3,4,5,6-pentakisphosphate, EC 2.7.1.151
   C01272_1D-myo-Inositol 1,3,4,5-tetrakisphosphate + C00002_ATP <-> C01284_1D-myo-Inositol 1,3,4,5,6-pentakisphosphate + C00008_ADP  (cytoplasmic)
   Genes: XP_025344429.1

49. ATP + Phytic acid <=> ADP + 5-PP-InsP5
   C00002_ATP + C01204_Phytic acid <-> C00008_ADP + C11526_5-PP-InsP5  (cytoplasmic)
   Genes: XP_025340333.1

50. ATP + D-Hexose <=> ADP + D-Hexose 6-phosphate, EC 2.7.1.1
   C00738_D-Hexose + C00002_ATP <-> C00008_ADP + C02965_D-Hexose 6-phosphate  (cytoplasmic)
   Genes: XP_025342548.1 or XP_025343090.1 or XP_025343315.1 or XP_025344429.1

51. ATP + Phytic acid <=> ADP + 1-Diphosinositol pentakisphosphate, EC 2.7.4.24
   C00002_ATP + C01204_Phytic acid <-> C00008_ADP + C11174_1-Diphosinositol pentakisphosphate  (cytoplasmic)
   Genes: XP_025344155.1

52. ATP + Adenylylselenate <=> ADP + 3'-Phosphoadenylylselenate, EC 2.7.1.25
   C00002_ATP + C05686_Adenylylselenate <-> C00008_ADP + C05696_3'-Phosphoadenylylselenate  (cytoplasmic)
   Genes: XP_025344429.1

53. ATP + [3-Methyl-2-oxobutanoate dehydrogenase (2-methylpropanoyl-transferring)] <=> ADP + [3-Methyl-2-oxobutanoate dehydrogenase (2-methylpropanoyl-transferring)] phosphate, EC 2.7.11.4
   C04726_[3-Methyl-2-oxobutanoate dehydrogenase (2-methylpropanoyl-transferring)] + C00002_ATP <-> C00008_ADP + C01308_[3-Methyl-2-oxobutanoate dehydrogenase (2-methylpropanoyl-transferring)] phosphate  (cytoplasmic)
   Genes: XP_025341339.1 or XP_025342403.1 or XP_025342572.1 or XP_025343092.1 or XP_025344536.1

54. ATP + Myosin heavy chain <=> ADP + Myosin heavy-chain phosphate, EC 2.7.11.7
   C00002_ATP + C02707_Myosin heavy chain <-> C00008_ADP + C03874_Myosin heavy-chain phosphate  (cytoplasmic)
   Genes: XP_025341339.1 or XP_025342403.1 or XP_025342572.1 or XP_025343092.1 or XP_025344536.1

55. ATP + [Pyruvate dehydrogenase (acetyl-transferring)] <=> ADP + [Pyruvate dehydrogenase (acetyl-transferring)] phosphate, EC 2.7.11.2
   C00002_ATP + C01256_[Pyruvate dehydrogenase (acetyl-transferring)] <-> C00008_ADP + C01293_[Pyruvate dehydrogenase (acetyl-transferring)] phosphate  (cytoplasmic)
   Genes: XP_025339709.1 or XP_025341339.1 or XP_025342403.1 or XP_025342572.1 or XP_025343092.1 or XP_025344536.1

56. ATP + D-Sorbitol <=> ADP + Sorbitol 6-phosphate, EC 2.7.1.1
   C00002_ATP + C00794_D-Sorbitol <-> C00008_ADP + C01096_Sorbitol 6-phosphate  (cytoplasmic)
   Genes: XP_025342548.1 or XP_025343090.1 or XP_025343315.1 or XP_025344429.1

57. dATP + D-Sorbitol <=> dADP + Sorbitol 6-phosphate, EC 2.7.1.1
   C00794_D-Sorbitol + C00131_dATP <-> C01096_Sorbitol 6-phosphate + C00206_dADP  (cytoplasmic)
   Genes: XP_025342548.1 or XP_025343090.1 or XP_025343315.1 or XP_025344429.1

58. dATP + D-Mannose <=> dADP + D-Mannose 6-phosphate, EC 2.7.1.1
   C00131_dATP + C00159_D-Mannose <-> C00275_D-Mannose 6-phosphate + C00206_dADP  (cytoplasmic)
   Genes: XP_025342548.1 or XP_025343090.1 or XP_025343315.1 or XP_025344429.1

59. dATP + D-Glucosamine <=> dADP + D-Glucosamine 6-phosphate, EC 3.2.1.165
   C00131_dATP + C00329_D-Glucosamine <-> C00352_D-Glucosamine 6-phosphate + C00206_dADP  (cytoplasmic)
   Genes: XP_025342675.1 or XP_025344668.1

60. dATP + D-Fructose <=> dADP + D-Fructose 6-phosphate, EC 1.14.14.52
   C00131_dATP + C00095_D-Fructose <-> C00085_D-Fructose 6-phosphate + C00206_dADP  (cytoplasmic)

61. D-Mannose 6-phosphate <=> D-Fructose 6-phosphate, EC 5.3.1.8
   C00275_D-Mannose 6-phosphate <-> C00085_D-Fructose 6-phosphate  (cytoplasmic)
   Genes: XP_025343487.1

62. ITP + D-Fructose 6-phosphate <=> IDP + D-Fructose 1,6-bisphosphate, EC 2.7.1.11
   C00085_D-Fructose 6-phosphate + C00081_ITP <-> C00104_IDP + C00354_D-Fructose 1,6-bisphosphate  (cytoplasmic)
   Genes: XP_025340245.1 or XP_025341699.1 or XP_025344429.1

63. ITP + D-Hexose <=> IDP + D-Hexose 6-phosphate, EC 2.7.1.1
   C00738_D-Hexose + C00081_ITP <-> C00104_IDP + C02965_D-Hexose 6-phosphate  (cytoplasmic)
   Genes: XP_025342548.1 or XP_025343090.1 or XP_025343315.1 or XP_025344429.1

64. ITP + D-Fructose <=> IDP + D-Fructose 6-phosphate, EC 2.7.1.1
   C00081_ITP + C00095_D-Fructose <-> C00104_IDP + C00085_D-Fructose 6-phosphate  (cytoplasmic)
   Genes: XP_025342548.1 or XP_025343090.1 or XP_025343315.1 or XP_025344429.1

65. Sedoheptulose 7-phosphate + D-Glyceraldehyde 3-phosphate <=> D-Erythrose 4-phosphate + D-Fructose 6-phosphate, EC 2.2.1.2
   C05382_Sedoheptulose 7-phosphate + C00118_D-Glyceraldehyde 3-phosphate <-> C00279_D-Erythrose 4-phosphate + C00085_D-Fructose 6-phosphate  (cytoplasmic)
   Genes: XP_025342550.1

66. CTP + D-Fructose 6-phosphate <=> CDP + D-Fructose 1,6-bisphosphate, EC 2.7.1.11
   C00085_D-Fructose 6-phosphate + C00063_CTP <-> C00354_D-Fructose 1,6-bisphosphate + C00112_CDP  (cytoplasmic)
   Genes: XP_025340245.1 or XP_025341699.1 or XP_025344429.1

67. CTP + Pyruvate <=> CDP + Phosphoenolpyruvate, EC 2.7.1.40
   C00022_Pyruvate + C00063_CTP <-> C00074_Phosphoenolpyruvate + C00112_CDP  (cytoplasmic)
   Genes: XP_025340747.1 or XP_025344429.1

68. UTP + Pyruvate <=> UDP + Phosphoenolpyruvate, EC 2.7.1.40
   C00075_UTP + C00022_Pyruvate <-> C00074_Phosphoenolpyruvate + C00015_UDP  (cytoplasmic)
   Genes: XP_025340747.1 or XP_025344429.1

69. UDP-N-acetyl-alpha-D-glucosamine + 1-Phosphatidyl-D-myo-inositol <=> UDP + N-Acetyl-D-glucosaminylphosphatidylinositol, EC 2.8.3.10
   C00043_UDP-N-acetyl-alpha-D-glucosamine + C01194_1-Phosphatidyl-D-myo-inositol <-> C01288_N-Acetyl-D-glucosaminylphosphatidylinositol + C00015_UDP  (cytoplasmic)

70. UDP-glucose + Sterol <=> UDP + Sterol 3-beta-D-glucoside, EC 2.4.1.173
   C00370_Sterol + C00029_UDP-glucose <-> C03641_Sterol 3-beta-D-glucoside + C00015_UDP  (cytoplasmic)
   Genes: XP_025339775.1 or XP_025339818.1 or XP_025339831.1 or XP_025340143.1 or XP_025340331.1 or XP_025340511.1 or XP_025340596.1 or XP_025340690.1 or XP_025340837.1 or XP_025341057.1 or XP_025341058.1 or XP_025341084.1 or XP_025341226.1 or XP_025341507.1 or XP_025341540.1 or XP_025341718.1 or XP_025342118.1 or XP_025342294.1 or XP_025342315.1 or XP_025342569.1 or XP_025343076.1 or XP_025343501.1 or XP_025343782.1 or XP_025344251.1 or XP_025344349.1 or XP_025344360.1 or XP_025344658.1

71. UDP-glucose + D-Glucose 6-phosphate <=> UDP + alpha,alpha'-Trehalose 6-phosphate, EC 2.4.1.15
   C00029_UDP-glucose + C00092_D-Glucose 6-phosphate <-> C00689_alpha,alpha'-Trehalose 6-phosphate + C00015_UDP  (cytoplasmic)
   Genes: XP_025339641.1 or XP_025339775.1 or XP_025339818.1 or XP_025339831.1 or XP_025340143.1 or XP_025340331.1 or XP_025340511.1 or XP_025340596.1 or XP_025340690.1 or XP_025340837.1 or XP_025340862.1 or XP_025341057.1 or XP_025341058.1 or XP_025341084.1 or XP_025341507.1 or XP_025341540.1 or XP_025341718.1 or XP_025342118.1 or XP_025342294.1 or XP_025342315.1 or XP_025342569.1 or XP_025343076.1 or XP_025343501.1 or XP_025343782.1 or XP_025344251.1 or XP_025344349.1 or XP_025344360.1 or XP_025344658.1

72. UDP-glucose + Glycogenin <=> UDP + alpha-D-Glucosylglycogenin, EC 2.4.1.186
   C00029_UDP-glucose + C01702_Glycogenin <-> C02687_alpha-D-Glucosylglycogenin + C00015_UDP  (cytoplasmic)
   Genes: XP_025339849.1 or XP_025344485.1

73. UTP + D-Fructose 6-phosphate <=> UDP + D-Fructose 1,6-bisphosphate, EC 2.7.1.11
   C00075_UTP + C00085_D-Fructose 6-phosphate <-> C00354_D-Fructose 1,6-bisphosphate + C00015_UDP  (cytoplasmic)
   Genes: XP_025340245.1 or XP_025341699.1 or XP_025344429.1

74. UDP-N-acetyl-alpha-D-glucosamine + N-Acetyl-D-glucosaminyldiphosphodolichol <=> UDP + N,N'-Diacetylchitobiosyldiphosphodolichol, EC 2.4.1.141
   C00043_UDP-N-acetyl-alpha-D-glucosamine + C04500_N-Acetyl-D-glucosaminyldiphosphodolichol <-> C04537_N,N'-Diacetylchitobiosyldiphosphodolichol + C00015_UDP  (cytoplasmic)
   Genes: XP_025339775.1 or XP_025339818.1 or XP_025339831.1 or XP_025340143.1 or XP_025340331.1 or XP_025340511.1 or XP_025340596.1 or XP_025340690.1 or XP_025340837.1 or XP_025341057.1 or XP_025341058.1 or XP_025341084.1 or XP_025341507.1 or XP_025341540.1 or XP_025341718.1 or XP_025342118.1 or XP_025342294.1 or XP_025342315.1 or XP_025342449.1 or XP_025342569.1 or XP_025343076.1 or XP_025343501.1 or XP_025343782.1 or XP_025344251.1 or XP_025344349.1 or XP_025344360.1 or XP_025344658.1

75. GDP-mannose + N,N'-Diacetylchitobiosyldiphosphodolichol <=> GDP + beta-D-Mannosyldiacetylchitobiosyldiphosphodolichol, EC 2.4.1.142
   C00096_GDP-mannose + C04537_N,N'-Diacetylchitobiosyldiphosphodolichol <-> C00035_GDP + C05860_beta-D-Mannosyldiacetylchitobiosyldiphosphodolichol  (cytoplasmic)
   Genes: XP_025339775.1 or XP_025339818.1 or XP_025339831.1 or XP_025340143.1 or XP_025340331.1 or XP_025340511.1 or XP_025340596.1 or XP_025340690.1 or XP_025340837.1 or XP_025341057.1 or XP_025341058.1 or XP_025341084.1 or XP_025341380.1 or XP_025341507.1 or XP_025341540.1 or XP_025341718.1 or XP_025342118.1 or XP_025342294.1 or XP_025342315.1 or XP_025342569.1 or XP_025343076.1 or XP_025343501.1 or XP_025343782.1 or XP_025344251.1 or XP_025344349.1 or XP_025344360.1 or XP_025344658.1

76. GDP-mannose + beta-D-Mannosyldiacetylchitobiosyldiphosphodolichol <=> GDP + alpha-D-Mannosyl-beta-D-mannosyl-diacetylchitobiosyldiphosphodolichol, EC 2.4.1.132
   C00096_GDP-mannose + C05860_beta-D-Mannosyldiacetylchitobiosyldiphosphodolichol <-> C05861_alpha-D-Mannosyl-beta-D-mannosyl-diacetylchitobiosyldiphosphodolichol + C00035_GDP  (cytoplasmic)
   Genes: XP_025339775.1 or XP_025339818.1 or XP_025339831.1 or XP_025340143.1 or XP_025340331.1 or XP_025340511.1 or XP_025340596.1 or XP_025340690.1 or XP_025340837.1 or XP_025341057.1 or XP_025341058.1 or XP_025341084.1 or XP_025341507.1 or XP_025341540.1 or XP_025341718.1 or XP_025342118.1 or XP_025342294.1 or XP_025342315.1 or XP_025342569.1 or XP_025343076.1 or XP_025343501.1 or XP_025343660.1 or XP_025343782.1 or XP_025344251.1 or XP_025344349.1 or XP_025344360.1 or XP_025344658.1

77. N-Acetyl-D-glucosaminylphosphatidylinositol + H2O <=> 6-(alpha-D-Glucosaminyl)-1-phosphatidyl-1D-myo-inositol + Acetate, EC 3.5.1.89
   C01288_N-Acetyl-D-glucosaminylphosphatidylinositol + C00001 <-> C00033_Acetate + C04248_6-(alpha-D-Glucosaminyl)-1-phosphatidyl-1D-myo-inositol  (cytoplasmic)
   Genes: XP_025341376.1 or XP_025341397.1 or XP_025342627.1 or XP_025343826.1

78. O-Acetyl-L-serine + Hydrogen selenide <=> L-Selenocysteine + Acetate, EC 2.5.1.47
   C01528_Hydrogen selenide + C00979_O-Acetyl-L-serine <-> C05688_L-Selenocysteine + C00033_Acetate  (cytoplasmic)
   Genes: XP_025340642.1

79. O-Acetyl-L-homoserine + Methanethiol <=> L-Methionine + Acetate, EC 2.5.1.49
   C01077_O-Acetyl-L-homoserine + C00409_Methanethiol <-> C00033_Acetate + C00073_L-Methionine  (cytoplasmic)
   Genes: XP_025340642.1

80. O-Acetyl-L-homoserine + L-Selenocysteine <=> L-Selenocystathionine + Acetate, EC 2.5.1.48
   C01077_O-Acetyl-L-homoserine + C05688_L-Selenocysteine <-> C05699_L-Selenocystathionine + C00033_Acetate  (cytoplasmic)
   Genes: XP_025340376.1

81. L-Selenocystathionine + H2O <=> L-Selenocysteine + Ammonia + 2-Oxobutanoate, EC 4.4.1.1
   C05699_L-Selenocystathionine + C00001 <-> C00014_Ammonia + C05688_L-Selenocysteine + C00109_2-Oxobutanoate  (cytoplasmic)
   Genes: XP_025342154.1

82. L-Cysteine-S-conjugate + H2O <=> Thiol + Ammonia + Pyruvate, EC 4.4.1.13
   C02882_L-Cysteine-S-conjugate + C00001 <-> C00014_Ammonia + C00145_Thiol + C00022_Pyruvate  (cytoplasmic)
   Genes: XP_025340817.1

83. N-(5'-Phospho-D-1'-ribulosylformimino)-5-amino-1-(5''-phospho-D-ribosyl)-4-imidazolecarboxamide + Ammonia <=> 1-(5'-Phosphoribosyl)-5-amino-4-imidazolecarboxamide + D-erythro-1-(Imidazol-4-yl)glycerol 3-phosphate + H2O, EC 4.3.2.10
   C00014_Ammonia + C04916_N-(5'-Phospho-D-1'-ribulosylformimino)-5-amino-1-(5''-phospho-D-ribosyl)-4-imidazolecarboxamide <-> C04666_D-erythro-1-(Imidazol-4-yl)glycerol 3-phosphate + C04677_1-(5'-Phosphoribosyl)-5-amino-4-imidazolecarboxamide + C00001  (cytoplasmic)
   Genes: XP_025343053.1

84. Methanol + Hydrogen peroxide <=> Formaldehyde + 2 H2O, EC 1.11.1.21, 1.11.1.7, 1.11.1.6
   C00027_Hydrogen peroxide + C00132_Methanol <-> C00067_Formaldehyde + 2 C00001  (cytoplasmic)
   Genes: XP_025343574.1

85. 4alpha-Hydroxymethyl-4beta-methyl-5alpha-cholest-7-en-3beta-ol + 2 Ferrocytochrome b5 + Oxygen + 2 H+ <=> 3beta-Hydroxy-4beta-methyl-5alpha-cholest-7-ene-4alpha-carbaldehyde + 2 Ferricytochrome b5 + 2 H2O, EC 1.14.18.9
   C00007_Oxygen + 2 C00080_H+ + 2 C00999_Ferrocytochrome b5 + C04814_4alpha-Hydroxymethyl-4beta-methyl-5alpha-cholest-7-en-3beta-ol <-> 2 C00996_Ferricytochrome b5 + C11509_3beta-Hydroxy-4beta-methyl-5alpha-cholest-7-ene-4alpha-carbaldehyde + 2 C00001  (cytoplasmic)
   Genes: XP_025342329.1 or XP_025342552.1

86. Plasmenylcholine + H2O <=> 1-(1-Alkenyl)-sn-glycero-3-phosphocholine + Fatty acid, EC 2.5.1.56, 2.5.1.57
   C00958_Plasmenylcholine + C00001 <-> C04517_1-(1-Alkenyl)-sn-glycero-3-phosphocholine + C00162_Fatty acid  (cytoplasmic)

87. 2-Acylglycerol + H2O <=> Glycerol + Fatty acid, EC 3.1.1.23
   C02112_2-Acylglycerol + C00001 <-> C00116_Glycerol + C00162_Fatty acid  (cytoplasmic)
   Genes: XP_025339641.1 or XP_025340436.1 or XP_025341324.1 or XP_025341506.1 or XP_025342842.1 or XP_025342913.1 or XP_025343593.1 or XP_025344529.1

88. 1,2-Diacyl-sn-glycerol + H2O <=> 2-Acylglycerol + Fatty acid, EC 3.1.1.3
   C00641_1,2-Diacyl-sn-glycerol + C00001 <-> C02112_2-Acylglycerol + C00162_Fatty acid  (cytoplasmic)
   Genes: XP_025339641.1 or XP_025340436.1 or XP_025341324.1 or XP_025341506.1 or XP_025341509.1 or XP_025342692.1 or XP_025342842.1 or XP_025342913.1 or XP_025342985.1 or XP_025343593.1 or XP_025344138.1 or XP_025344529.1

89. Steryl ester + H2O <=> Sterol + Fatty acid, EC 3.1.1.13
   C01958_Steryl ester + C00001 <-> C00370_Sterol + C00162_Fatty acid  (cytoplasmic)
   Genes: XP_025339641.1 or XP_025340436.1 or XP_025341324.1 or XP_025341506.1 or XP_025342500.1 or XP_025342842.1 or XP_025342913.1 or XP_025342985.1 or XP_025343593.1 or XP_025344149.1 or XP_025344529.1

90. GA2 + H2O <=> Lactosylceramide + N-Acetyl-D-galactosamine, EC 3.2.1.52
   C06135_GA2 + C00001 <-> C01132_N-Acetyl-D-galactosamine + C01290_Lactosylceramide  (cytoplasmic)
   Genes: XP_025341196.1 or XP_025342675.1 or XP_025344668.1

91. N-Acetyl-D-galactosaminyl-(N-acetylneuraminyl)-D-galactosyl-D-glucosylceramide + H2O <=> GM3 + N-Acetyl-D-galactosamine, EC 3.2.1.52
   C04884_N-Acetyl-D-galactosaminyl-(N-acetylneuraminyl)-D-galactosyl-D-glucosylceramide + C00001 <-> C04730_GM3 + C01132_N-Acetyl-D-galactosamine  (cytoplasmic)
   Genes: XP_025341196.1 or XP_025342675.1 or XP_025344668.1

92. alpha-D-Galactosyl-(1->4)-beta-D-galactosyl-(1->4)-beta-D-glucosyl-(1<->1)-ceramide + N-Acetyl-D-galactosamine <=> Globoside + H2O, EC 3.2.1.52
   C01132_N-Acetyl-D-galactosamine + C04737_alpha-D-Galactosyl-(1->4)-beta-D-galactosyl-(1->4)-beta-D-glucosyl-(1<->1)-ceramide <-> C03272_Globoside + C00001  (cytoplasmic)
   Genes: XP_025341196.1 or XP_025342675.1 or XP_025344668.1

93. N-Acylsphingosine + 2 Ferrocytochrome b5 + Oxygen + 2 H+ <=> (4E,8E)-Sphinga-4,8-dienine ceramide + 2 Ferricytochrome b5 + 2 H2O, EC 1.14.19.18
   C00007_Oxygen + 2 C00080_H+ + C00195_N-Acylsphingosine + 2 C00999_Ferrocytochrome b5 <-> 2 C00996_Ferricytochrome b5 + C21022_(4E,8E)-Sphinga-4,8-dienine ceramide + 2 C00001  (cytoplasmic)
   Genes: XP_025341927.1 or XP_025342281.1

94. 3',5'-Cyclic nucleotide + H2O <=> Nucleoside 5'-phosphate, EC 3.1.4.17
   C04212_3',5'-Cyclic nucleotide + C00001 <-> C01117_Nucleoside 5'-phosphate  (cytoplasmic)
   Genes: XP_025340413.1 or XP_025341393.1 or XP_025342282.1 or XP_025343755.1 or XP_025343935.1

95. Starch + H2O <=> Amylose + alpha-D-Glucose, EC 3.2.1.33
   C00369_Starch + C00001 <-> C00267_alpha-D-Glucose + C00718_Amylose  (cytoplasmic)
   Genes: XP_025340354.1

96. Sucrose + H2O <=> beta-D-Fructose + alpha-D-Glucose, EC 3.2.1.26, 3.2.1.20, 3.2.1.48
   C00089_Sucrose + C00001 <-> C00267_alpha-D-Glucose + C02336_beta-D-Fructose  (cytoplasmic)
   Genes: XP_025344742.1

97. 3-Phospho-D-erythronate <=> Phosphoenol-4-deoxy-3-tetrulosonate + H2O, EC 4.2.1.11
   C03356_3-Phospho-D-erythronate <-> C04309_Phosphoenol-4-deoxy-3-tetrulosonate + C00001  (cytoplasmic)
   Genes: XP_025340868.1 or XP_025341358.1 or XP_025342243.1 or XP_025344234.1

98. GTP + H2O => 7,8-Dihydroneopterin 3'-triphosphate + Formate, EC 3.5.4.16
   C00044_GTP + C00001 -> C00058_Formate + C04895_7,8-Dihydroneopterin 3'-triphosphate  (cytoplasmic)
   Genes: XP_025341690.1

99. 14alpha-Methylsteroid + 3 [Reduced NADPH---hemoprotein reductase] + 3 Oxygen <=> Delta14-Steroid + Formate + 3 [Oxidized NADPH---hemoprotein reductase] + 4 H2O, EC 1.14.14.154
   3 C03024_[Reduced NADPH---hemoprotein reductase] + 3 C00007_Oxygen + C21918_14alpha-Methylsteroid + 6 C00080_H+ <-> C00058_Formate + C21919_Delta14-Steroid + 4 C00001 + 3 C03161_[Oxidized NADPH---hemoprotein reductase]  (cytoplasmic)
   Genes: XP_025344294.1

100. 4,4-Dimethyl-5alpha-cholest-7-en-3beta-ol + 2 Ferrocytochrome b5 + Oxygen + 2 H+ <=> 4alpha-Hydroxymethyl-4beta-methyl-5alpha-cholest-7-en-3beta-ol + 2 Ferricytochrome b5 + H2O, EC 1.14.14.85
   C00007_Oxygen + C04530_4,4-Dimethyl-5alpha-cholest-7-en-3beta-ol + 2 C00080_H+ + 2 C00999_Ferrocytochrome b5 <-> 2 C00996_Ferricytochrome b5 + C04814_4alpha-Hydroxymethyl-4beta-methyl-5alpha-cholest-7-en-3beta-ol + C00001  (cytoplasmic)

101. Peptide diphthine methyl ester + H2O <=> Peptide diphthine + Methanol, EC 3.1.1.97
   C21151_Peptide diphthine methyl ester + C00001 <-> C01573_Peptide diphthine + C00080_H+ + C00132_Methanol  (cytoplasmic)
   Genes: XP_025341878.1

102. O-Acetyl-L-serine + Thiosulfate + Thioredoxin + H+ => L-Cysteine + Sulfite + Thioredoxin disulfide + Acetate, EC 2.5.1.47, 2.5.1.49
   C00320_Thiosulfate + C00342_Thioredoxin + C00080_H+ + C00979_O-Acetyl-L-serine -> C00097_L-Cysteine + C00094_Sulfite + C00033_Acetate + C00343_Thioredoxin disulfide  (cytoplasmic)
   Genes: XP_025340642.1

103. Cystathionine + Succinate <=> O-Succinyl-L-homoserine + L-Cysteine, EC 2.5.1.48
   C00042_Succinate + C00542_Cystathionine <-> C00097_L-Cysteine + C01118_O-Succinyl-L-homoserine  (cytoplasmic)
   Genes: XP_025340376.1

104. L-Cystathionine <=> L-Cysteine + 2-Aminobut-2-enoate, EC 4.4.1.1
   C02291_L-Cystathionine <-> C00097_L-Cysteine + C17234_2-Aminobut-2-enoate  (cytoplasmic)
   Genes: XP_025342154.1

105. L-Methionine + Thioredoxin disulfide + H2O <=> L-Methionine (S)-S-oxide + Thioredoxin, EC 2.3.1.183
   C00073_L-Methionine + C00343_Thioredoxin disulfide + C00001 <-> C15999_L-Methionine (S)-S-oxide + C00342_Thioredoxin  (cytoplasmic)
   Genes: XP_025339641.1 or XP_025341509.1 or XP_025341523.1 or XP_025342531.1 or XP_025342789.1 or XP_025344008.1 or XP_025344518.1

106. 2 O2.- + 2 H+ => Hydrogen peroxide + Oxygen, EC 1.15.1.1
   2 C00080_H+ + 2 C00704_O2.- -> C00027_Hydrogen peroxide + C00007_Oxygen  (cytoplasmic)
   Genes: XP_025340031.1 or XP_025340907.1 or XP_025341786.1 or XP_025344236.1

107. Protein N6,N6-dimethyl-L-lysine + 2 2-Oxoglutarate + 2 Oxygen => Protein lysine + 2 Succinate + 2 Formaldehyde + 2 CO2, EC 1.14.11.65, 1.14.11.27
   C05545_Protein N6,N6-dimethyl-L-lysine + 2 C00007_Oxygen + 2 C00026_2-Oxoglutarate -> C02188_Protein lysine + 2 C00042_Succinate + 2 C00067_Formaldehyde + 2 C00011  (cytoplasmic)
   Genes: XP_025340369.1 or XP_025343247.1 or XP_025343248.1 or XP_025343469.1 or XP_025343712.1 or XP_025343981.1 or XP_025344482.1

108. Xanthine + 2-Oxoglutarate + Oxygen <=> Urate + Succinate + CO2, EC 1.14.11.48
   C00026_2-Oxoglutarate + C00007_Oxygen + C00385_Xanthine <-> C00366_Urate + C00042_Succinate + C00011  (cytoplasmic)
   Genes: XP_025340369.1 or XP_025343247.1 or XP_025343248.1 or XP_025343469.1 or XP_025343712.1 or XP_025343981.1 or XP_025344482.1

109. Pyruvate <=> Acetaldehyde + CO2, EC 4.1.1.1
   C00022_Pyruvate <-> C00084_Acetaldehyde + C00011  (cytoplasmic)
   Genes: XP_025339759.1 or XP_025340244.1 or XP_025343925.1

110. 3beta-Hydroxysteroid-4alpha-carboxylate + NADP+ <=> 3-Oxosteroid + CO2 + NADPH + H+, EC 1.1.1.170
   C22111_3beta-Hydroxysteroid-4alpha-carboxylate + C00006_NADP+ <-> C00005_NADPH + C01876_3-Oxosteroid + C00080_H+ + C00011  (cytoplasmic)
   Genes: XP_025339777.1 or XP_025340417.1 or XP_025340439.1 or XP_025341008.1 or XP_025341358.1

111. n-Alkanal + NADP+ <=> Alk-2-enal + NADPH + H+, EC 1.14.14.129
   C00080_H+ + C00006_NADP+ + C15596_n-Alkanal <-> C00005_NADPH + C15597_Alk-2-enal  (cytoplasmic)

112. 3beta-Hydroxysteroid + NADP+ <=> 3-Oxosteroid + NADPH + H+, EC 1.1.1.270
   C00006_NADP+ + C02945_3beta-Hydroxysteroid <-> C00005_NADPH + C01876_3-Oxosteroid + C00080_H+  (cytoplasmic)
   Genes: XP_025340417.1 or XP_025340439.1 or XP_025341008.1 or XP_025341358.1 or XP_025341826.1

113. 2 trans,trans-Farnesyl diphosphate + NADPH + H+ <=> Squalene + 2 Diphosphate + NADP+, EC 2.5.1.21
   C00005_NADPH + 2 C00448_trans,trans-Farnesyl diphosphate + C00080_H+ <-> C00751_Squalene + C00006_NADP+ + 2 C00013_Diphosphate  (cytoplasmic)
   Genes: XP_025344713.1

114. (S)-2,3,4,5-Tetrahydropyridine-2-carboxylate + NADP+ + 2 H2O <=> L-2-Aminoadipate + NADPH + H+
   C00450_(S)-2,3,4,5-Tetrahydropyridine-2-carboxylate + C00006_NADP+ + 2 C00001 <-> C00956_L-2-Aminoadipate + C00005_NADPH + C00080_H+  (cytoplasmic)

115. 14alpha-Methylsteroid + [Reduced NADPH---hemoprotein reductase] + Oxygen <=> 14alpha-Hydroxymethylsteroid + [Oxidized NADPH---hemoprotein reductase] + H2O, EC 1.14.14.154
   C03024_[Reduced NADPH---hemoprotein reductase] + C00007_Oxygen + C21918_14alpha-Methylsteroid + 2 C00080_H+ <-> C21920_14alpha-Hydroxymethylsteroid + C00001 + C03161_[Oxidized NADPH---hemoprotein reductase]  (cytoplasmic)
   Genes: XP_025344294.1

116. Cellobiose + H2O => 2 beta-D-Glucose, EC 3.2.1.21
   C00185_Cellobiose + C00001 -> 2 C00221_beta-D-Glucose  (cytoplasmic)
   Genes: XP_025340834.1 or XP_025341985.1 or XP_025344382.1

117. 2',3'-Cyclic nucleotide + H2O <=> Nucleoside 2'-phosphate, EC 3.1.4.37
   C01240_2',3'-Cyclic nucleotide + C00001 <-> C03418_Nucleoside 2'-phosphate  (cytoplasmic)
   Genes: XP_025341393.1 or XP_025342282.1 or XP_025342458.1 or XP_025343755.1 or XP_025343935.1

118. L-Cysteine-S-conjugate + H2O <=> Aryl thiol + Ammonia + Pyruvate, EC 4.4.1.13
   C02882_L-Cysteine-S-conjugate + C00001 <-> C00014_Ammonia + C00022_Pyruvate + C01336_Aryl thiol  (cytoplasmic)
   Genes: XP_025340817.1

119. Methylamine + Oxygen + H2O <=> Formaldehyde + Ammonia + Hydrogen peroxide, EC 1.4.3.21
   C00007_Oxygen + C00218_Methylamine + C00001 <-> C00014_Ammonia + C00027_Hydrogen peroxide + C00067_Formaldehyde  (cytoplasmic)
   Genes: XP_025340831.1 or XP_025341286.1

120. Monoamide of dicarboxylate + H2O <=> Dicarboxylate + Ammonia, EC 3.5.1.3
   C04131_Monoamide of dicarboxylate + C00001 <-> C00014_Ammonia + C02028_Dicarboxylate  (cytoplasmic)
   Genes: XP_025341086.1 or XP_025341376.1 or XP_025342627.1 or XP_025343826.1

121. ATP + Peptide diphthine + Ammonia + H+ <=> AMP + Diphosphate + Peptide diphthamide, EC 6.3.1.14
   C00014_Ammonia + C01573_Peptide diphthine + C00002_ATP + C00080_H+ <-> C02872_Peptide diphthamide + C00020_AMP + C00013_Diphosphate  (cytoplasmic)
   Genes: XP_025342180.1